Reactions with no subsystem in an organism or community that the file does not name
Subsystem of SRR9274824.asm1 (Gibbons-Lab/2021_microbiome_course_data), a genome-scale metabolic model of an organism or community that the file does not name. It holds 46 reactions and 29 genes.

reaction | equation | compartment | EC | gene rule | PMID
AALDH: Aryl alcohol dehydrogenase | NADH + Phenylacetaldehyde <-> NAD+ + Phenylethyl alcohol | cytosol | - | k141_55_163 | -
AHMMPS2: Phosphomethylpyrimidine synthase | 5-amino-1-(5-phospho-D-ribosyl)imidazole + S-Adenosyl-L-methionine -> 4-Amino-2-methyl-5-phosphomethylpyrimidine + Carbon monoxide + 5'-Deoxyadenosine + Formate + H+ + L-Methionine | cytosol | - | k141_21_145 | -
AHMMPDPT: 4-amino-5-hydroxymethyl-2-methylpyrimidine 5-phosphotransferase (ATP) | 4-Amino-2-methyl-5-phosphomethylpyrimidine + ATP -> 2-Methyl-4-amino-5-hydroxymethylpyrimidine diphosphate + ADP + H+ | cytosol | - | - | -
Growth: Biomass reaction | 0.000223 10-Formyltetrahydrofolate + 0.513689 L-Alanine + 0.000223 S-Adenosyl-L-methionine + 0.295792 L-Arginine + 0.241055 L-Asparagine + 0.241055 L-Aspartate + 54.1248 ATP + 0.005205 Calcium + 0.005205 Chloride + 0.000576 CoA + 0.0001 Co2+ + 0.133508 CTP + 0.000709 Copper + 0.09158 L-Cysteine + 0.026166 DATP + 0.027017 DCTP + 0.027017 DGTP + 0.026166 DTTP + 0.000223 FAD + 0.006715 Fe2+ + 0.007808 Iron (Fe3+) + 0.26316 L-Glutamine + 0.26316 L-Glutamate + 0.612638 Glycine + 0.215096 GTP + 48.6015 H2O + 0.094738 L-Histidine + 0.290529 L-Isoleucine + 0.195193 Potassium + 0.450531 L-Leucine + 0.343161 L-Lysine + 0.153686 L-Methionine + 0.008675 Magnesium + 0.000223 5,10-Methylenetetrahydrofolate + 0.000691 Manganese + 0.0001 Menaquinol 8 + 0.001831 NAD+ + 0.000447 NADP+ + 0.185265 L-Phenylalanine + 0.221055 L-Proline + 0.000223 Pyridoxal 5'-phosphate + 0.000223 Riboflavin C17H20N4O6 + 0.215792 L-Serine + 0.004338 Sulfate + 0.000223 5,6,7,8-Tetrahydrofolate + 0.000223 Thiamine diphosphate + 0.253687 L-Threonine + 0.056843 L-Tryptophan + 0.137896 L-Tyrosine + 0.1 Undecaprenyl-diphospho-N-acetylmuramoyl-(N-acetylglucosamine)-L-ala-D-glu-meso-2,6-diaminopimeloyl-D-ala-D-ala + 0.144104 UTP + 0.423162 L-Valine + 0.000341 Zinc -> 53.95 ADP + 53.95 H+ + 53.9457 Phosphate + 0.773903 Diphosphate | cytosol | - | - | -
AIRCra: Phosphoribosylaminoimidazole carboxylase | 5-amino-1-(5-phospho-D-ribosyl)imidazole + ATP + CO2 + H2O -> 5-Carboxyamino-1-(5-phospho-D-ribosyl)imidazole + ADP + 2 H+ + Phosphate | cytosol | - | k141_42_26 | -
AIRCrb: Phosphoribosylaminoimidazole carboxymutase | 5-Carboxyamino-1-(5-phospho-D-ribosyl)imidazole -> 5-amino-1-(5-phospho-D-ribosyl)imidazole-4-carboxylate | cytosol | - | k141_42_25 | -
ANSN: Anthranilate synthase (NH3) | Chorismate + Ammonia -> Anthranilate + H2O + Pyruvate | cytosol | - | k141_35_20 and k141_6_8 | -
ACLSa_1: Pyruvate acetaldehydetransferase (decarboxylating) | 2 H+ + Pyruvate + Thiamine diphosphate -> 2-(alpha-Hydroxyethyl)thiamine diphosphate + CO2 | cytosol | - | k141_54_11 and k141_54_12 | -
ACHBS2: 2-aceto-2-hydroxybutanoate synthase | 2-(alpha-Hydroxyethyl)thiamine diphosphate + 2-Oxobutanoate -> (S)-2-Aceto-2-hydroxybutanoate + H+ + Thiamine diphosphate | cytosol | - | k141_54_11 and k141_54_12 | -
PDC | 2-(alpha-Hydroxyethyl)thiamine diphosphate <-> Acetaldehyde + Thiamine diphosphate | cytosol | - | - | -
ACLSb_1: Acetolactate synthase | 2-(alpha-Hydroxyethyl)thiamine diphosphate + Pyruvate -> (S)-2-Acetolactate + H+ + Thiamine diphosphate | cytosol | - | k141_54_11 and k141_54_12 | -
ASNN_1: L-asparaginase | L-Asparagine + H2O -> L-Aspartate + H+ + Ammonia | cytosol | - | k141_42_13 | -
ASPO5_2: L-aspartate oxidase (deaminating; oxaloacetate) | L-Aspartate + H2O + O2 -> Hydrogen peroxide + H+ + Ammonia + Oxaloacetate | cytosol | - | k141_59_126 | -
CRTNh: Creatinine amidohydrolase | Creatinine + H2O -> Creatine cytosol | cytosol | 3.5.2.10 | k141_21_45 | -
CTPS1_2: CTP synthase (NH3) | ATP + Ammonia + UTP -> ADP + CTP + H+ + Phosphate | cytosol | - | k141_28_66 | -
CYSLY3: Cysteine lyase (nadph) | L-Cysteine + H+ + NADPH -> L-Alanine + Hydrogen sulfide + NADP+ | cytosol | - | k141_28_71 | -
FGFT | N2-Formyl-N1-(5-phospho-D-ribosyl)glycinamide + 2 H+ + 5,6,7,8-Tetrahydrofolate -> N1-(5-Phospho-D-ribosyl)glycinamide + H2O + 5,10-Methenyltetrahydrofolate | cytosol | - | k141_42_51 | -
FLDR: Flavodoxin reductase (NADPH) | Flavodoxin (oxidized) - obsolete + H+ + NADPH -> Flavodoxin (reduced) - obsolete + NADP+ | cytosol | 1.19.1.1 | - | -
GALM: Aldose 1 epimerase | D-Galactose <-> Alpha D galactose | cytosol | - | - | -
GALK2: Galactokinase | Alpha D galactose + ATP -> ADP + Alpha-D-Galactose 1-phosphate + H+ | cytosol | - | k141_57_6 | -
GLNS_1: Glutamine synthetase | ATP + L-Glutamate + Ammonia -> ADP + L-Glutamine + Phosphate | cytosol | - | k141_42_81 | -
GLUTRS_2: Glutamyl tRNA synthetase | ATP + L-Glutamate + TRNA (Glu) -> AMP + L-Glutamyl-tRNA(Glu) + Diphosphate | cytosol | - | k141_46_2 | -
GOX: Glycine oxidase | Glycine + H2O + O2 -> Glyoxylate + Hydrogen peroxide + H+ + Ammonia | cytosol | - | k141_42_102 | -
GRXR: Glutaredoxin reductase | Glutaredoxin (oxidized) + 2 Reduced glutathione -> Glutaredoxin (reduced) + Oxidized glutathione | cytosol | 1.8.4.2 | - | -
H2CO3D2: Carboxylic acid dissociation | H+ + Bicarbonate <-> Carbonic acid | cytosol | - | none (spontaneous) | -
HISTDa_1: Histidinol dehydrogenase | L-Histidinol + NAD+ -> 2 H+ + L-Histidinal + NADH | cytosol | - | k141_48_42 | -
HISTDb_1: Histidinal dehydrogenase | H2O + L-Histidinal + NAD+ -> H+ + L-Histidine + NADH | cytosol | - | k141_48_42 | -
HMBS_1: Hydroxymethylbilane synthase | H2O + 4 Porphobilinogen -> 4 H+ + Hydroxymethylbilane + 4 Ammonia | cytosol | - | - | -
MECDPDH3_syn: 2C-methyl-D-erythritol 2,4 cyclodiphosphate dehydratase (FRDX) | 2-C-methyl-D-erythritol 2,4-cyclodiphosphate + 2 Reduced ferredoxin + H+ -> 2 Oxidized ferredoxin + 1-hydroxy-2-methyl-2-(E)-butenyl 4-diphosphate + H2O | cytosol | - | k141_21_128 | -
NADHPO: NADH peroxidase | Hydrogen peroxide + H+ + NADH -> 2 H2O + NAD+ | cytosol | 1.11.1.1 | k141_4_20 or k141_7_7 or (k141_7_6 and k141_7_7) | -
NOX: NADH oxidase | H+ + NADH + O2 -> Hydrogen peroxide + NAD+ | cytosol | 1.6.3.1, 1.6.3.3 | k141_4_20 | -
PREN: Prenyl transferase | Farnesyl diphosphate + 4 Isopentenyl diphosphate -> All-trans-Heptaprenyl diphosphate + 4 Diphosphate | cytosol | - | k141_59_75 | -
THRD_L_1: L-threonine deaminase | L-Threonine -> 2-Oxobutanoate + H+ + Ammonia | cytosol | - | k141_2_2 | -
TRPS3_1: Tryptophan synthase | C'-(3-Indolyl)-glycerol 3-phosphate -> Glyceraldehyde 3-phosphate + Indole | cytosol | - | k141_51_14 and k141_51_15 | -
TRPS2_1: Tryptophan synthase | Indole + L-Serine <-> H2O + L-Tryptophan | cytosol | - | k141_51_14 and k141_51_15 | -
araphe3: Aromatic amino acid aminotransferase phenylalanine | Indolepyruvate + L-Phenylalanine <-> Phenylpyruvate + L-Tryptophan | cytosol | - | k141_7_20 | -
araphe1: Aromatic amino acid aminotransferase phenylalanine | 4-Methyl-2-oxopentanoate + L-Phenylalanine <-> L-Leucine + Phenylpyruvate | cytosol | - | k141_7_20 | -
aratry1: Aromatic amino acid aminotransferase tryptophan | 4-Methyl-2-oxopentanoate + L-Tryptophan <-> Indolepyruvate + L-Leucine | cytosol | - | k141_7_20 | -
aratry2: Aromatic amino acid aminotransferase tryptophan | (S)-3-Methyl-2-oxopentanoate + L-Tryptophan <-> L-Isoleucine + Indolepyruvate | cytosol | - | k141_7_20 | -
araphe2: Aromatic amino acid aminotransferase phenylalanine | (S)-3-Methyl-2-oxopentanoate + L-Phenylalanine <-> L-Isoleucine + Phenylpyruvate | cytosol | - | k141_7_20 | -
aratyr2: Aromatic amino acid aminotransferase tyrosine | (S)-3-Methyl-2-oxopentanoate + L-Tyrosine <-> 3-(4-Hydroxyphenyl)pyruvate + L-Isoleucine | cytosol | - | k141_7_20 | -
aratyr1: Aromatic amino acid aminotransferase tyrosine | 4-Methyl-2-oxopentanoate + L-Tyrosine <-> 3-(4-Hydroxyphenyl)pyruvate + L-Leucine | cytosol | - | k141_7_20 | -
aratyr3: Aromatic amino acid aminotransferase tyrosine | Phenylpyruvate + L-Tyrosine <-> 3-(4-Hydroxyphenyl)pyruvate + L-Phenylalanine | cytosol | - | k141_7_20 | -
aratyr4: Aromatic amino acid aminotransferase tyrosine | Indolepyruvate + L-Tyrosine <-> 3-(4-Hydroxyphenyl)pyruvate + L-Tryptophan | cytosol | - | k141_7_20 | -
PHEOR: L-phenylalanine oxidoreductase (decarboxylating) | O2 + L-Phenylalanine -> CO2 + H2O + 2 Phenylacetamide | cytosol | - | - | -
AMID2_1: Amidase | H2O + 2 Phenylacetamide -> H+ + Ammonia + Phenylacetic acid | cytosol | - | k141_24_62 | -